Path2Models BMID000000141592: Glycolysis / Gluconeogenesis
Organism: Ramlibacter tataouinensis (strain ATCC BAA-407 / DSM 14655 / LMG 21543 / TTB310)
42 reactions and 75 genes.
The model assigns no subsystems; reactions are grouped by the KEGG pathway of their KEGG reaction, so a group may be only a fragment of its pathway. Arrows are two-way because the pipeline did not curate directions.

1. D-fructose-1,6-bisphosphate D-glyceraldehyde-3-phosphate-lyase (glycerone-phosphate-forming) (MNXR2184_i), EC 4.1.2.13
   D-fructofuranose 1,6-bisphosphate(4-) <-> D-glyceraldehyde 3-phosphate + glycerone phosphate  (intracellular)
   Genes: Rta_36820 or MetaCyc_GHCU_70_MONOMER or MetaCyc_GHCU_176_MONOMER or MetaCyc_GHCU_3784_MONOMER

2. D-glyceraldehyde-3-phosphate:NAD+ oxidoreductase (phosphorylating) (MNXR2549_i), EC 1.2.1.12, 1.2.1.13, 1.2.1.59
   H(+) + NADH(2-) + 3-phosphonato-D-glyceroyl phosphate(4-) <-> D-glyceraldehyde 3-phosphate + NAD(+) + phosphate  (intracellular)
   Genes: Rta_37760

3. D-glyceraldehyde-3-phosphate aldose-ketose-isomerase (MNXR5115_i), EC 5.3.1.1
   glycerone phosphate <-> D-glyceraldehyde 3-phosphate  (intracellular)
   Genes: Rta_26450 or MetaCyc_GHCU_2717_MONOMER

4. D-glyceraldehyde-3-phosphate:NADP+ oxidoreductase (phosphorylating) (MNXR2550_i), EC 1.2.1.13, 1.2.1.59
   H(+) + 3-phosphonato-D-glyceroyl phosphate(4-) + NADPH <-> NADP(+) + D-glyceraldehyde 3-phosphate + phosphate  (intracellular)
   Genes: Rta_37760 or MetaCyc_GHCU_3877_MONOMER

5. D-glyceraldehyde-3-phosphate:ferredoxin oxidoreductase (MNXR8399_i), EC 1.2.7.5, 1.2.7.6
   2 H(+) + 3-phospho-D-glycerate + 2 reduced ferredoxin <-> 2 oxidized ferredoxin + H2O + D-glyceraldehyde 3-phosphate  (intracellular)

6. D-glyceraldehyde 3-phosphate:NADP+ oxidoreductase (MNXR6972_i), EC 1.2.1.9
   H2O + NADP(+) + D-glyceraldehyde 3-phosphate <-> 2 H(+) + 3-phospho-D-glycerate + NADPH  (intracellular)
   Genes: MetaCyc_GHCU_3877_MONOMER

7. 2-Phospho-D-glycerate 2,3-phosphomutase (MNXR4195_i), EC 5.4.2.1, 5.4.2.4
   3-phospho-D-glycerate <-> 2-phospho-D-glycerate  (intracellular)
   Genes: Rta_07180 or Rta_16065 or Rta_30770 or MetaCyc_GHCU_550_MONOMER or MetaCyc_GHCU_746_MONOMER or MetaCyc_GHCU_805_MONOMER or MetaCyc_GHCU_3160_MONOMER

8. 2-phospho-D-glycerate hydro-lyase (phosphoenolpyruvate-forming) (MNXR1898_i), EC 4.2.1.11
   H2O + phosphoenolpyruvate <-> 2-phospho-D-glycerate  (intracellular)
   Genes: Rta_25820 or MetaCyc_GHCU_2651_MONOMER

9. ATP:3-phospho-D-glycerate 1-phosphotransferase (MNXR4189_i), EC 2.7.2.3
   3-phosphonato-D-glyceroyl phosphate(4-) + ADP <-> 3-phospho-D-glycerate + ATP  (intracellular)
   Genes: Rta_36850 or MetaCyc_GHCU_3787_MONOMER

10. pyruvate:ferredoxin 2-oxidoreductase (CoA-acetylating) (MNXR56605_i), EC 1.2.7.-, 1.2.7.1
   H(+) + CO(2) + reduced ferredoxin + acetyl-CoA(4-) <-> CoA + oxidized ferredoxin + pyruvate  (intracellular)
   Genes: Rta_05160 or Rta_10510 or Rta_18670 or Rta_18680 or Rta_18700 or Rta_18810 or Rta_29510 or Rta_29520

11. pyruvate:thiamin diphosphate acetaldehydetransferase (decarboxylating) (MNXR59103_i), EC 1.2.4.1, 2.2.1.6, 4.1.1.1
   H(+) + H(+) + pyruvate + Thiamine diphosphate <-> CO(2) + 2-Hydroxyethyl-ThPP  (intracellular)
   Genes: Rta_05160 or Rta_18670 or Rta_29510 or Rta_29520 or Rta_14300 or Rta_16710 or Rta_22950 or Rta_22960 or Rta_23720 or Rta_10510 or Rta_18680 or Rta_18700 or Rta_18810 or MetaCyc_GHCU_534_MONOMER or MetaCyc_GHCU_1921_MONOMER or MetaCyc_GHCU_1922_MONOMER or MetaCyc_GHCU_2766_MONOMER or MetaCyc_GHCU_3026_MONOMER or MetaCyc_GHCU_3027_MONOMER

12. R03270 (MNXR59470_i), EC 1.2.4.1
   H(+) + [Dihydrolipoyllysine-residue acetyltransferase] S-acetyldihydrolipoyllysine + Thiamine diphosphate <-> 2-Hydroxyethyl-ThPP + Enzyme N6-(lipoyl)lysine  (intracellular)
   Genes: Rta_05160 or Rta_18670 or Rta_29510 or Rta_29520 or Rta_10510 or Rta_18680 or Rta_18700 or Rta_18810

13. enzyme N6-(dihydrolipoyl)lysine:NAD+ oxidoreductase (MNXR60456_i), EC 1.8.1.4
   H(+) + NADH(2-) + Enzyme N6-(lipoyl)lysine <-> dihydrolipoylprotein + NAD(+)  (intracellular)
   Genes: Rta_10510 or Rta_18700 or Rta_18810 or Rta_18790 or Rta_18800 or Rta_10480 or Rta_10490 or Rta_10500 or Rta_05160 or Rta_18670 or Rta_18680 or Rta_29510 or Rta_29520

14. acetyl-CoA:enzyme N6-(dihydrolipoyl)lysine S-acetyltransferase (MNXR15075_i), EC 2.3.1.12
   dihydrolipoylprotein + acetyl-CoA(4-) <-> CoA + [Dihydrolipoyllysine-residue acetyltransferase] S-acetyldihydrolipoyllysine  (intracellular)
   Genes: Rta_18680 or Rta_05160 or Rta_10510 or Rta_18670 or Rta_18700 or Rta_18810 or Rta_29510 or Rta_29520

15. Acetaldehyde:NAD+ oxidoreductase (MNXR657_i), EC 1.17.1.4, 1.2.1.18, 1.2.1.19, 1.2.1.21, 1.2.1.22, 1.2.1.24, 1.2.1.28, 1.2.1.3, 1.2.1.31, 1.2.1.32, 1.2.1.36, 1.2.1.39, 1.2.1.41, 1.2.1.46, 1.2.1.47, 1.2.1.48, 1.2.1.5, 1.2.1.69, 1.2.1.8, 1.5.1.12
   H2O + acetaldehyde + NAD(+) <-> 2 H(+) + NADH(2-) + acetate  (intracellular)
   Genes: Rta_23090 or MetaCyc_GHCU_310_MONOMER or MetaCyc_GHCU_2375_MONOMER

16. Acetate:CoA ligase (AMP-forming) (MNXR453_i), EC 6.2.1.1
   diphosphate(3-) + AMP + acetyl-CoA(4-) <-> CoA + acetate + ATP  (intracellular)
   Genes: Rta_10430 or Rta_15940 or MetaCyc_GHCU_1077_MONOMER or MetaCyc_GHCU_1644_MONOMER

17. Acetaldehyde:NADP+ oxidoreductase (MNXR658_i), EC 1.2.1.3, 1.2.1.4, 1.2.1.5
   H2O + NADP(+) + acetaldehyde <-> 2 H(+) + acetate + NADPH  (intracellular)
   Genes: Rta_23090

18. Acetate:CoA ligase (ADP-forming) (MNXR9724_i), EC 6.2.1.13
   CoA + acetate + ATP <-> acetyl-CoA(4-) + ADP + phosphate  (intracellular)
   Genes: Rta_10430 or Rta_15940 or MetaCyc_GHCU_1077_MONOMER

19. ethanol:NAD+ oxidoreductase (MNXR648_i), EC 1.1.1.1, 1.1.1.6, 1.1.1.71, 1.1.1.78
   H(+) + NADH(2-) + acetaldehyde <-> ethanol + NAD(+)  (intracellular)
   Genes: Rta_01030 or MetaCyc_GHCU_2454_MONOMER or MetaCyc_GHCU_2845_MONOMER

20. Ethanol:NADP+ oxidoreductase (MNXR649_i), EC 1.1.1.1, 1.1.1.184, 1.1.1.191, 1.1.1.2, 1.1.1.21, 1.1.1.215, 1.1.1.263, 1.1.1.265, 1.1.1.283, 1.1.1.71, 1.1.1.72, 1.1.1.79, 1.1.1.91
   H(+) + NADPH + acetaldehyde <-> ethanol + NADP(+)  (intracellular)
   Genes: Rta_01030

21. ethanol:cytochrome c oxidoreductase (MNXR59803_i), EC 1.1.2.8
   2 H(+) + 2 ferrocytochrome c + acetaldehyde <-> 2 ferricytochrome c + ethanol  (intracellular)
   Genes: Rta_01030

22. ethanol:cytochrome c oxidoreductase (MNXR61040_i), EC 1.1.2.7
   2 H(+) + 2 a reduced cytochrome cL + acetaldehyde <-> ethanol + 2 Cytochrome cL  (intracellular)
   Genes: Rta_01030

23. (S)-Lactate:NAD+ oxidoreductase (MNXR3215_i), EC 1.1.1.27
   H(+) + NADH(2-) + pyruvate <-> (S)-lactate + NAD(+)  (intracellular)
   Genes: Rta_27130 or Rta_28850 or MetaCyc_GHCU_930_MONOMER or MetaCyc_GHCU_2786_MONOMER or MetaCyc_GHCU_2959_MONOMER

24. GTP:oxaloacetate carboxy-lyase (adding GTP;phosphoenolpyruvate-forming) (MNXR55831_i), EC 4.1.1.32
   H(+) + oxaloacetate + GTP <-> CO(2) + GDP(2-) + phosphoenolpyruvate  (intracellular)
   Genes: Rta_01270 or Rta_28690 or MetaCyc_GHCU_131_MONOMER or MetaCyc_GHCU_2943_MONOMER

25. ITP:oxaloacetate carboxy-lyase (adding ITP; phosphoenolpyruvate-forming) (MNXR57656_i), EC 4.1.1.32, 4.1.1.49
   H(+) + CO(2) + phosphoenolpyruvate + IDP <-> ITP(3-) + oxaloacetate  (intracellular)
   Genes: Rta_01270 or Rta_28690

26. ATP:oxaloacetate carboxy-lyase (transphosphorylating;phosphoenolpyruvate-forming) (MNXR4383_i), EC 4.1.1.49
   CO(2) + ADP + phosphoenolpyruvate <-> ATP + oxaloacetate  (intracellular)
   Genes: Rta_01270 or Rta_28690 or MetaCyc_GHCU_131_MONOMER or MetaCyc_GHCU_2943_MONOMER

27. ATP:pyruvate 2-O-phosphotransferase (MNXR4545_i), EC 2.7.1.40
   pyruvate + ATP <-> H(+) + ADP + phosphoenolpyruvate  (intracellular)
   Genes: Rta_36840 or Rta_18900 or Rta_24170 or MetaCyc_GHCU_3786_MONOMER

28. D-Fructose-1,6-bisphosphate 1-phosphohydrolase (MNXR39683_i), EC 3.1.3.11
   H2O + D-fructofuranose 1,6-bisphosphate(4-) <-> beta-D-fructofuranose 6-phosphate(2-) + phosphate  (intracellular)
   Genes: Rta_10380 or MetaCyc_GHCU_1072_MONOMER

29. alpha-D-Glucose 6-phosphate ketol-isomerase (MNXR35757_i), EC 5.3.1.9
   beta-D-fructofuranose 6-phosphate(2-) <-> alpha-D-glucose 6-phosphate(2-)  (intracellular)
   Genes: Rta_35160

30. alpha-D-Glucose 6-phosphate ketol-isomerase (MNXR6501_i), EC 5.1.3.15, 5.3.1.9
   alpha-D-glucose 6-phosphate(2-) <-> beta-D-glucose 6-phosphate(2-)  (intracellular)
   Genes: Rta_35160 or Rta_08280

31. D-glucose-6-phosphate aldose-ketose-isomerase (MNXR31472_i), EC 5.3.1.9
   beta-D-fructofuranose 6-phosphate(2-) <-> beta-D-glucose 6-phosphate(2-)  (intracellular)
   Genes: Rta_35160 or MetaCyc_GHCU_3609_MONOMER

32. ATP:beta-D-glucose 6-phosphotransferase (MNXR5673_i), EC 2.7.1.1, 2.7.1.2
   H(+) + beta-D-glucose 6-phosphate(2-) + ADP <-> beta-D-glucose + ATP  (intracellular)
   Genes: Rta_07340 or MetaCyc_GHCU_755_MONOMER

33. Polyphosphate:D-glucose 6-phosphotransferase (MNXR14975_i), EC 2.7.1.63
   beta-D-glucose + an oligophosphate <-> an oligophosphate + beta-D-glucose 6-phosphate(2-)  (intracellular)
   Genes: Rta_07340

34. Polyphosphate:D-glucose 6-phosphotransferase (MNXR14977_i), EC 2.7.1.63
   an oligophosphate + alpha-D-glucose <-> an oligophosphate + alpha-D-glucose 6-phosphate(2-)  (intracellular)
   Genes: Rta_07340

35. ATP:alpha-D-glucose 6-phosphotransferase (MNXR14890_i), EC 2.7.1.1, 2.7.1.2
   H(+) + alpha-D-glucose 6-phosphate(2-) + ADP <-> ATP + alpha-D-glucose  (intracellular)
   Genes: Rta_07340

36. alpha-D-Glucose 6-phosphate phosphohydrolase (MNXR14892_i), EC 3.1.3.9
   H2O + alpha-D-glucose 6-phosphate(2-) <-> phosphate + alpha-D-glucose  (intracellular)
   Genes: Rta_07340

37. ADP:D-glucose 6-phosphotransferase (MNXR18584_i), EC 2.7.1.147
   H(+) + AMP + alpha-D-glucose 6-phosphate(2-) <-> ADP + alpha-D-glucose  (intracellular)
   Genes: Rta_07340

38. D-glucose 1-epimerase (MNXR6549_i), EC 5.1.3.3
   beta-D-glucose <-> alpha-D-glucose  (intracellular)

39. alpha-D-Glucose 1-phosphate 1,6-phosphomutase (MNXR34277_i), EC 5.4.2.10, 5.4.2.2, 5.4.2.5, 5.4.2.6, 5.4.2.8
   alpha-D-glucose 6-phosphate(2-) <-> alpha-D-glucose 1-phosphate(2-)  (intracellular)
   Genes: MetaCyc_GHCU_713_MONOMER or MetaCyc_GHCU_1133_MONOMER

40. ADP:D-glucose 6-phosphotransferase (MNXR18585_i), EC 2.7.1.147
   H(+) + AMP + beta-D-glucose 6-phosphate(2-) <-> beta-D-glucose + ADP  (intracellular)
   Genes: Rta_07340

41. ATP:D-fructose-6-phosphate 1-phosphotransferase (MNXR39694_i), EC 2.7.1.11
   H(+) + D-fructofuranose 1,6-bisphosphate(4-) + ADP <-> ATP + beta-D-fructofuranose 6-phosphate(2-)  (intracellular)
   Genes: Rta_10380

42. ADP:D-fructose-6-phosphate 1-phosphotransferase (MNXR39702_i), EC 2.7.1.146
   H(+) + AMP + D-fructofuranose 1,6-bisphosphate(4-) <-> ADP + beta-D-fructofuranose 6-phosphate(2-)  (intracellular)
   Genes: Rta_10380